Pathway: Metabolic pathways - Notechis scutatus (mainland tiger snake) (part 3 of 12)
KEGG pathway nss01100
Organism: Notechis scutatus (mainland tiger snake) (Eukaryotes > Animals > Reptiles > Squamata)
Derived from the reference map by orthology, which does not show that the pathway is active here.

## C5 isoprenoid biosynthesis, mevalonate pathway (module M00095, complete in this genome)
(5) (R)-5-Phosphomevalonate <=> (R)-5-Diphosphomevalonate. ATP + (R)-5-Phosphomevalonate <=> ADP + (R)-5-Diphosphomevalonate (R03245, EC 2.7.4.2). Catalysed by phosphomevalonate kinase: PMVK (113428379).
(6) (R)-5-Diphosphomevalonate <=> Isopentenyl diphosphate. ATP + (R)-5-Diphosphomevalonate <=> ADP + Orthophosphate + Isopentenyl diphosphate + CO2 (R01121, EC 4.1.1.33). Catalysed by diphosphomevalonate decarboxylase: MVD (113424540).
(7) Isopentenyl diphosphate <=> Dimethylallyl diphosphate (R01123, EC 5.3.3.2). Catalysed by isopentenyl-diphosphate Delta-isomerase: IDI1 (113422031).

## Steroid hormone biosynthesis, cholesterol => pregnenolone => progesterone (module M00107, complete in this genome)
(1) Cholesterol <=> 20alpha-Hydroxycholesterol. Cholesterol + Oxygen + 2 H+ + 2 Reduced adrenal ferredoxin <=> 20alpha-Hydroxycholesterol + H2O + 2 Oxidized adrenal ferredoxin (R01454, EC 1.14.15.6). Catalysed by cholesterol monooxygenase (side-chain-cleaving): CYP11A1 (113423240).
(2) 20alpha-Hydroxycholesterol <=> 20alpha,22beta-Dihydroxycholesterol. 20alpha-Hydroxycholesterol + Oxygen + 2 Reduced adrenal ferredoxin + 2 H+ <=> 20alpha,22beta-Dihydroxycholesterol + H2O + 2 Oxidized adrenal ferredoxin (R04854, EC 1.14.15.6). Catalysed by cholesterol monooxygenase (side-chain-cleaving): CYP11A1.
(3) From the substrate of step 1: Cholesterol <=> 22(R)-Hydroxycholesterol. Cholesterol + Oxygen + 2 Reduced adrenal ferredoxin + 2 H+ <=> 22(R)-Hydroxycholesterol + H2O + 2 Oxidized adrenal ferredoxin (R02723, EC 1.14.15.6). Catalysed by cholesterol monooxygenase (side-chain-cleaving): CYP11A1.
(4) 22(R)-Hydroxycholesterol <=> 20alpha,22beta-Dihydroxycholesterol. 22(R)-Hydroxycholesterol + Oxygen + 2 Reduced adrenal ferredoxin + 2 H+ <=> 20alpha,22beta-Dihydroxycholesterol + H2O + 2 Oxidized adrenal ferredoxin (R04855, EC 1.14.15.6). Catalysed by cholesterol monooxygenase (side-chain-cleaving): CYP11A1.
(5) 20alpha,22beta-Dihydroxycholesterol <=> Pregnenolone. 20alpha,22beta-Dihydroxycholesterol + Oxygen + 2 Reduced adrenal ferredoxin + 2 H+ <=> 4-Methylpentanal + Pregnenolone + 2 H2O + 2 Oxidized adrenal ferredoxin (R03933, EC 1.14.15.6). Catalysed by cholesterol monooxygenase (side-chain-cleaving): CYP11A1.
(6) Pregnenolone <=> Progesterone. Pregnenolone + NAD+ <=> Progesterone + NADH + H+ (R02216, EC 1.1.1.145, 5.3.3.1). Catalysed by 3beta-hydroxy-Delta5-steroid dehydrogenase / steroid Delta-isomerase: 113417241.

## C19/C18-Steroid hormone biosynthesis, pregnenolone => androstenedione => estrone (module M00110, complete in this genome)
(1) Pregnenolone <=> 17alpha-Hydroxypregnenolone. Reaction R03783 (CYP17A1), as in step 1 of module M00977.
(2) 17alpha-Hydroxypregnenolone <=> Dehydroepiandrosterone. 17alpha-Hydroxypregnenolone + [Reduced NADPH---hemoprotein reductase] + Oxygen <=> Dehydroepiandrosterone + Acetate + [Oxidized NADPH---hemoprotein reductase] + H2O (R08517, EC 1.14.14.32). Catalysed by steroid 17alpha-monooxygenase / 17alpha-hydroxyprogesterone deacetylase: CYP17A1.
(3) Dehydroepiandrosterone <=> Androstenedione. Dehydroepiandrosterone + NAD+ <=> Androstenedione + NADH + H+ (R01837, EC 1.1.1.145, 5.3.3.1). Catalysed by 3beta-hydroxy-Delta5-steroid dehydrogenase / steroid Delta-isomerase: 113417241.
(4) Androstenedione <=> 19-Hydroxyandrost-4-ene-3,17-dione. Androstenedione + [Reduced NADPH---hemoprotein reductase] + Oxygen <=> 19-Hydroxyandrost-4-ene-3,17-dione + [Oxidized NADPH---hemoprotein reductase] + H2O (R01840, EC 1.14.14.14). Catalysed by aromatase: CYP19A1 (113418339).
(5) 19-Hydroxyandrost-4-ene-3,17-dione <=> 19-Oxoandrost-4-ene-3,17-dione. 19-Hydroxyandrost-4-ene-3,17-dione + [Reduced NADPH---hemoprotein reductase] + Oxygen <=> 19-Oxoandrost-4-ene-3,17-dione + [Oxidized NADPH---hemoprotein reductase] + 2 H2O (R04759, EC 1.14.14.14). Catalysed by aromatase: CYP19A1.
(6) 19-Oxoandrost-4-ene-3,17-dione <=> Estrone. 19-Oxoandrost-4-ene-3,17-dione + Oxygen + [Reduced NADPH---hemoprotein reductase] <=> Estrone + Formate + [Oxidized NADPH---hemoprotein reductase] + H2O (R02351, EC 1.14.14.14). Catalysed by aromatase: CYP19A1.

## Pyrimidine degradation, uracil => beta-alanine, thymine => 3-aminoisobutanoate (module M00046, complete in this genome)
(1) Uracil <=> 5,6-Dihydrouracil. 5,6-Dihydrouracil + NADP+ <=> Uracil + NADPH + H+ (R00978, EC 1.3.1.2). Catalysed by dihydropyrimidine dehydrogenase (NADP+): DPYD (113416340).
(2) 5,6-Dihydrouracil <=> 3-Ureidopropionate. 5,6-Dihydrouracil + H2O <=> 3-Ureidopropionate (R02269, EC 3.5.2.2). Catalysed by dihydropyrimidinase: DPYS (113426382).
(3) 3-Ureidopropionate <=> beta-Alanine. 3-Ureidopropionate + H2O <=> beta-Alanine + CO2 + Ammonia (R00905, EC 3.5.1.6). Catalysed by beta-ureidopropionase: UPB1 (113422157).
(4) New starting compound: Thymine <=> (R)-5,6-Dihydrothymine. (R)-5,6-Dihydrothymine + NADP+ <=> Thymine + NADPH + H+ (R01415, EC 1.3.1.2). Catalysed by dihydropyrimidine dehydrogenase (NADP+): DPYD.
(5) (R)-5,6-Dihydrothymine <=> (R)-3-Ureidoisobutyrate. (R)-5,6-Dihydrothymine + H2O <=> (R)-3-Ureidoisobutyrate (R03055, EC 3.5.2.2). Catalysed by dihydropyrimidinase: DPYS.
(6) (R)-3-Ureidoisobutyrate <=> (R)-3-Amino-2-methylpropanoate. (R)-3-Ureidoisobutyrate + H2O <=> (R)-3-Amino-2-methylpropanoate + CO2 + Ammonia (R04666, EC 3.5.1.6). Catalysed by beta-ureidopropionase: UPB1.

## Tetrahydrobiopterin biosynthesis, GTP => BH4 (module M00842, complete in this genome)
(1) GTP <=> Formamidopyrimidine nucleoside triphosphate. GTP + H2O <=> Formamidopyrimidine nucleoside triphosphate (R00428, EC 3.5.4.16). Catalysed by GTP cyclohydrolase IA: GCH1 (113413736).
(2) Formamidopyrimidine nucleoside triphosphate <=> 2,5-Diaminopyrimidine nucleoside triphosphate. Formamidopyrimidine nucleoside triphosphate + H2O <=> 2,5-Diaminopyrimidine nucleoside triphosphate + Formate (R05046, EC 3.5.4.16). Catalysed by GTP cyclohydrolase IA: GCH1.
(3) 2,5-Diaminopyrimidine nucleoside triphosphate <=> 2,5-Diamino-6-(5'-triphosphoryl-3',4'-trihydroxy-2'-oxopentyl)-amino-4-oxopyrimidine (R05048, EC 3.5.4.16). Catalysed by GTP cyclohydrolase IA: GCH1.
(4) 2,5-Diamino-6-(5'-triphosphoryl-3',4'-trihydroxy-2'-oxopentyl)-amino-4-oxopyrimidine <=> 7,8-Dihydroneopterin 3'-triphosphate. 7,8-Dihydroneopterin 3'-triphosphate + H2O <=> 2,5-Diamino-6-(5'-triphosphoryl-3',4'-trihydroxy-2'-oxopentyl)-amino-4-oxopyrimidine (R04639, EC 3.5.4.16). Catalysed by GTP cyclohydrolase IA: GCH1.
(5) 7,8-Dihydroneopterin 3'-triphosphate <=> 6-Pyruvoyltetrahydropterin. 7,8-Dihydroneopterin 3'-triphosphate <=> 6-Pyruvoyltetrahydropterin + Triphosphate (R04286, EC 4.2.3.12). Catalysed by 6-pyruvoyltetrahydropterin/6-carboxytetrahydropterin synthase: PTS (113420850), 113420902.
(6) 6-Pyruvoyltetrahydropterin <=> Tetrahydrobiopterin. Tetrahydrobiopterin + 2 NADP+ <=> 6-Pyruvoyltetrahydropterin + 2 NADPH + 2 H+ (R08208, EC 1.1.1.153). Catalysed by sepiapterin reductase: SPR (113428200).

## Pyrimidine deoxyribonucleotide biosynthesis, UDP => dTTP (module M00938, complete in this genome)
(1) UDP <=> dUDP. Reaction R02018 (RRM1, RRM2, RRM2B), as in step 7 of module M00053.
(2) dUDP <=> dUTP. Reaction R02331 (113412020, NME7, NME3, NME6, NME4, AK9), as in step 8 of module M00053.
(3) dUTP <=> dUMP. dUTP + H2O <=> dUMP + Diphosphate (R02100, EC 3.6.1.23). Catalysed by dUTP diphosphatase: DUT (113418297).
(4) dUMP <=> dTMP. dUMP + 5,10-Methylenetetrahydrofolate <=> Dihydrofolate + dTMP (R02101, EC 2.1.1.45). Catalysed by thymidylate synthase: TYMS (113413793).
(5) dTMP <=> dTDP. ATP + dTMP <=> ADP + dTDP (R02094, EC 2.7.4.9). Catalysed by dTMP kinase: DTYMK (113432061).
(6) dTDP <=> dTTP. ATP + dTDP <=> ADP + dTTP (R02093, EC 2.7.4.6). Catalysed by nucleoside-diphosphate kinase: 113412020, NME7, NME3, NME6, NME4; adenylate/nucleoside-diphosphate kinase: AK9.

## C19-Steroid hormone biosynthesis, pregnenolone => testosterone => dihydrotestosterone (module M00976, complete in this genome)
(1) Pregnenolone <=> 17alpha-Hydroxypregnenolone. Reaction R03783 (CYP17A1), as in step 1 of module M00977.
(2) 17alpha-Hydroxypregnenolone <=> Dehydroepiandrosterone. Reaction R08517 (CYP17A1), as in step 2 of module M00110.
(3) Dehydroepiandrosterone <=> Androstenedione. Reaction R01837 (113417241), as in step 3 of module M00110.
(4) Androstenedione <=> Testosterone. Testosterone + NAD+ <=> Androstenedione + NADH + H+ (R01836, EC 1.1.1.239). Catalysed by 17beta-estradiol 17-dehydrogenase / 3alpha(17beta)-hydroxysteroid dehydrogenase (NAD+): HSD17B2 (113424570); 17beta-estradiol 17-dehydrogenase / all-trans-retinol dehydrogenase (NAD+) / 3alpha(17beta)-hydroxysteroid dehydrogenase (NAD+): 113422732, 113422749; 17beta-estradiol 17-dehydrogenase / 3alpha(17beta)-hydroxysteroid dehydrogenase (NAD+) / 3-oxoacyl-[acyl-carrier protein] reductase alpha subunit: HSD17B8 (113431000). Alternatively: Testosterone + NADP+ <=> Androstenedione + NADPH + H+ (R01838, EC 1.1.1.64). Catalysed by testosterone 17beta-dehydrogenase (NADP+): HSD17B3.
(5) Testosterone <=> Dihydrotestosterone. Dihydrotestosterone + NADP+ <=> Testosterone + NADPH + H+ (R02497, EC 1.3.1.22). Catalysed by 3-oxo-5-alpha-steroid 4-dehydrogenase 1: SRD5A1; 3-oxo-5-alpha-steroid 4-dehydrogenase 3 / polyprenol reductase: SRD5A3 (113417947).

## Guanine ribonucleotide biosynthesis, IMP => GDP,GTP (module M00050, complete in this genome)
(1) IMP <=> Xanthosine 5'-phosphate. IMP + NAD+ + H2O <=> Xanthosine 5'-phosphate + NADH + H+ (R01130, EC 1.1.1.205). Catalysed by IMP dehydrogenase: IMPDH2 (113421969), IMPDH1 (113429746).
(2) Xanthosine 5'-phosphate <=> GMP. ATP + Xanthosine 5'-phosphate + Ammonia <=> AMP + Diphosphate + GMP (R01230, EC 6.3.5.2). Catalysed by GMP synthase (glutamine-hydrolysing): GMPS (113410744). Alternatively: ATP + Xanthosine 5'-phosphate + L-Glutamine + H2O <=> AMP + Diphosphate + GMP + L-Glutamate (R01231, EC 6.3.5.2). Catalysed by GMP synthase (glutamine-hydrolysing): GMPS.
(3) GMP <=> GDP. ATP + GMP <=> ADP + GDP (R00332, EC 2.7.4.8). Catalysed by guanylate kinase: GUK1 (113428883).
(4) GDP <=> GTP. ATP + GDP <=> ADP + GTP (R00330, EC 2.7.4.6). Catalysed by nucleoside-diphosphate kinase: 113412020, NME7, NME3, NME6, NME4; adenylate/nucleoside-diphosphate kinase: AK9.

## Pyrimidine ribonucleotide biosynthesis, UMP => UDP/UTP,CDP/CTP (module M00052, complete in this genome)
(1) UMP <=> UDP. ATP + UMP <=> ADP + UDP (R00158, EC 2.7.4.14). Catalysed by UMP-CMP kinase: CMPK1 (113411000); UMP-CMP kinase 2, mitochondrial: CMPK2 (113416471).
(2) UDP <=> UTP. ATP + UDP <=> ADP + UTP (R00156, EC 2.7.4.6). Catalysed by nucleoside-diphosphate kinase: 113412020, NME7, NME3, NME6, NME4; adenylate/nucleoside-diphosphate kinase: AK9.
(3) UTP <=> CTP. ATP + UTP + Ammonia <=> ADP + Orthophosphate + CTP (R00571, EC 6.3.4.2). Catalysed by CTP synthase: CTPS2 (113416852), CTPS1 (113419838). Alternatively: ATP + UTP + L-Glutamine + H2O <=> ADP + Orthophosphate + CTP + L-Glutamate (R00573, EC 6.3.4.2). Catalysed by CTP synthase: CTPS2, CTPS1.
(4) CTP <=> CDP. ATP + CDP <=> ADP + CTP (R00570, EC 2.7.4.6). Catalysed by nucleoside-diphosphate kinase: 113412020, NME7, NME3, NME6, NME4; adenylate/nucleoside-diphosphate kinase: AK9.

## C1-unit interconversion, eukaryotes (module M00141, complete in this genome)
(1) Tetrahydrofolate <=> 5,10-Methylenetetrahydrofolate. 5,10-Methylenetetrahydrofolate + Glycine + H2O <=> Tetrahydrofolate + L-Serine (R00945, EC 2.1.2.1). Catalysed by glycine hydroxymethyltransferase: SHMT2 (113416169), SHMT1 (113422346).
(2) 5,10-Methylenetetrahydrofolate <=> 5,10-Methenyltetrahydrofolate. 5,10-Methylenetetrahydrofolate + NADP+ <=> 5,10-Methenyltetrahydrofolate + NADPH (R01220, EC 1.5.1.5). Catalysed by methylenetetrahydrofolate dehydrogenase (NADP+) / methenyltetrahydrofolate cyclohydrolase / formyltetrahydrofolate synthetase: MTHFD1 (113413748). Alternatively: 5,10-Methylenetetrahydrofolate + NAD+ <=> 5,10-Methenyltetrahydrofolate + NADH (R01218, EC 1.5.1.15). Catalysed by methylenetetrahydrofolate dehydrogenase(NAD+) / 5,10-methenyltetrahydrofolate cyclohydrolase: MTHFD2L (113420091), MTHFD2 (113423396).
(3) 5,10-Methenyltetrahydrofolate <=> 10-Formyltetrahydrofolate. 5,10-Methenyltetrahydrofolate + H2O <=> 10-Formyltetrahydrofolate + H+ (R01655, EC 3.5.4.9). Catalysed by methylenetetrahydrofolate dehydrogenase (NADP+) / methenyltetrahydrofolate cyclohydrolase / formyltetrahydrofolate synthetase: MTHFD1; methylenetetrahydrofolate dehydrogenase(NAD+) / 5,10-methenyltetrahydrofolate cyclohydrolase: MTHFD2L, MTHFD2.
(4) 10-Formyltetrahydrofolate <=> Tetrahydrofolate. Tetrahydrofolate + Formate + ATP <=> ADP + Orthophosphate + 10-Formyltetrahydrofolate (R00943, EC 6.3.4.3). Catalysed by methylenetetrahydrofolate dehydrogenase (NADP+) / methenyltetrahydrofolate cyclohydrolase / formyltetrahydrofolate synthetase: MTHFD1; monofunctional C1-tetrahydrofolate synthase, mitochondrial: MTHFD1L (113411275).

## Catecholamine biosynthesis, tyrosine => dopamine => noradrenaline => adrenaline (module M00042, complete in this genome)
(1) L-Tyrosine <=> 3,4-Dihydroxy-L-phenylalanine. L-Tyrosine + Oxygen <=> 3,4-Dihydroxy-L-phenylalanine + H2O (R00731, EC 1.14.18.1). Catalysed by tyrosinase: TYR (113420140). Alternatively: Tetrahydrobiopterin + L-Tyrosine + Oxygen <=> 3,4-Dihydroxy-L-phenylalanine + Dihydrobiopterin + H2O (R01815, EC 1.14.16.2). Catalysed by tyrosine 3-monooxygenase: TH (113412546), 113430512.
(2) 3,4-Dihydroxy-L-phenylalanine <=> Dopamine. 3,4-Dihydroxy-L-phenylalanine <=> Dopamine + CO2 (R02080, EC 4.1.1.28). Catalysed by aromatic-L-amino-acid/L-tryptophan decarboxylase: DDC (113419110).
(3) Dopamine <=> L-Noradrenaline. Dopamine + 2 Ascorbate + Oxygen <=> L-Noradrenaline + 2 Monodehydroascorbate + H2O (R02535, EC 1.14.17.1). Catalysed by dopamine beta-monooxygenase: DBH (113426294).
(4) L-Noradrenaline <=> L-Adrenaline. S-Adenosyl-L-methionine + L-Noradrenaline <=> S-Adenosyl-L-homocysteine + L-Adrenaline (R02533, EC 2.1.1.28). Catalysed by phenylethanolamine N-methyltransferase: PNMT (113420010).

## Coenzyme A biosynthesis, pantothenate => CoA (module M00120, complete in this genome)
(1) Pantothenate <=> D-4'-Phosphopantothenate. ATP + Pantothenate <=> ADP + D-4'-Phosphopantothenate (R03018, EC 2.7.1.33). Catalysed by type II pantothenate kinase: PANK1 (113414069), PANK3 (113422210), 113428277.
(2) D-4'-Phosphopantothenate <=> (R)-4'-Phosphopantothenoyl-L-cysteine. ATP + D-4'-Phosphopantothenate + L-Cysteine <=> AMP + Diphosphate + (R)-4'-Phosphopantothenoyl-L-cysteine (R04230, EC 6.3.2.51). Catalysed by phosphopantothenate---cysteine ligase (ATP): PPCS (113423961).
(3) (R)-4'-Phosphopantothenoyl-L-cysteine <=> Pantetheine 4'-phosphate. (R)-4'-Phosphopantothenoyl-L-cysteine <=> Pantetheine 4'-phosphate + CO2 (R03269, EC 4.1.1.36). Catalysed by phosphopantothenoylcysteine decarboxylase: PPCDC (113425220).
(4) Pantetheine 4'-phosphate <=> Dephospho-CoA. ATP + Pantetheine 4'-phosphate <=> Diphosphate + Dephospho-CoA (R03035, EC 2.7.7.3). Catalysed by phosphopantetheine adenylyltransferase / dephospho-CoA kinase: COASY (113413511).
(5) Dephospho-CoA <=> CoA. ATP + Dephospho-CoA <=> ADP + CoA (R00130, EC 2.7.1.24). Catalysed by phosphopantetheine adenylyltransferase / dephospho-CoA kinase: COASY.

## Sphingosine biosynthesis (module M00099, complete in this genome)
(1) Palmitoyl-CoA <=> 3-Dehydrosphinganine. Palmitoyl-CoA + L-Serine <=> 3-Dehydrosphinganine + CoA + CO2 (R01281, EC 2.3.1.50). Catalysed by serine palmitoyltransferase: SPTLC2 (113410014), SPTLC3 (113412721), SPTLC1 (113416238).
(2) 3-Dehydrosphinganine <=> Sphinganine. Sphinganine + NADP+ <=> 3-Dehydrosphinganine + NADPH + H+ (R02978, EC 1.1.1.102). Catalysed by 3-dehydrosphinganine reductase: KDSR (113417135).
(3) Sphinganine <=> Dihydroceramide. Acyl-CoA + Sphinganine <=> CoA + Dihydroceramide (R06517, EC 2.3.1.291, 2.3.1.297, 2.3.1.298, 2.3.1.299). Catalysed by sphingoid base N-stearoyltransferase: CERS1 (113425467); sphingoid base N-palmitoyltransferase: CERS5 (113420170), CERS6 (113423598); very-long-chain ceramide synthase: 113427018, 113427019, CERS4 (113428976), CERS2 (113429917); very-long-chain ceramide synthase / ultra-long-chain ceramide synthase: CERS3 (113415553).
(4) Dihydroceramide <=> N-Acylsphingosine. Dihydroceramide + 2 Ferrocytochrome b5 + Oxygen + 2 H+ <=> N-Acylsphingosine + 2 Ferricytochrome b5 + 2 H2O (R06519, EC 1.14.19.17). Catalysed by sphingolipid 4-desaturase/C4-monooxygenase: DEGS2 (113420355), DEGS1 (113421693).
(5) N-Acylsphingosine <=> Sphingosine. N-Acylsphingosine + H2O <=> Fatty acid + Sphingosine (R01494, EC 3.5.1.23). Catalysed by alkaline ceramidase: ACER2 (113420390); acid ceramidase: ASAH1 (113411838); neutral ceramidase: ASAH2 (113414019).

## N-glycan precursor trimming (module M00073, complete in this genome)
(1) (Glc)3 (GlcNAc)2 (Man)9 (Asn)1 <=> (Glc)2 (GlcNAc)2 (Man)9 (Asn)1. H2O + G00009 <=> beta-D-Glucose + G00171 (R05979, EC 3.2.1.106). Catalysed by mannosyl-oligosaccharide glucosidase: MOGS (113417888).
(2) (Glc)2 (GlcNAc)2 (Man)9 (Asn)1 <=> (Glc)1 (GlcNAc)2 (Man)9 (Asn)1. H2O + G00171 <=> D-Glucose + G00010 (R05980, EC 3.2.1.207). Catalysed by mannosyl-oligosaccharide alpha-1,3-glucosidase: GANAB (113426899).
(3) (Glc)1 (GlcNAc)2 (Man)9 (Asn)1 <=> (GlcNAc)2 (Man)9 (Asn)1. H2O + G00010 <=> D-Glucose + G00011 (R05981, EC 3.2.1.207). Catalysed by mannosyl-oligosaccharide alpha-1,3-glucosidase: GANAB.
(4) (GlcNAc)2 (Man)9 (Asn)1 <=> (GlcNAc)2 (Man)8 (Asn)1. H2O + G00011 <=> D-Mannose + G10694 (R06722, EC 3.2.1.209). Catalysed by endoplasmic reticulum Man9GlcNAc2 1,2-alpha-mannosidase: MAN1B1 (113424229).
(5) (GlcNAc)2 (Man)8 (Asn)1 <=> (GlcNAc)2 (Man)5 (Asn)1. G10694 + 3 H2O <=> G00012 + 3 D-Mannose (R12479, EC 3.2.1.113). Catalysed by mannosyl-oligosaccharide alpha-1,2-mannosidase: MAN1A1 (113411145), MAN1A2 (113417169), MAN1C1 (113417568).

## Keratan sulfate degradation (module M00079, complete in this genome)
(1) Keratan sulfate <=> (Gal)2 (GlcNAc)2 (S)3. Reaction R07805. No gene is listed for this step.
(2) (Gal)2 (GlcNAc)2 (S)3 <=> (Gal)2 (GlcNAc)2 (S)2. G01945 + H2O <=> G01977 + Sulfate (R07806, EC 3.1.6.4). Catalysed by N-acetylgalactosamine-6-sulfatase: GALNS (113427286).
(3) (Gal)2 (GlcNAc)2 (S)2 <=> (Gal)1 (GlcNAc)2 (S)2. G01977 + H2O <=> G13073 + D-Galactose (R07807, EC 3.2.1.23). Catalysed by beta-galactosidase: GLB1 (113419190).
(4) (Gal)1 (GlcNAc)2 (S)2 <=> (Gal)1 (GlcNAc)2 (S)1. G13073 + H2O <=> G13074 + Sulfate (R07808, EC 3.1.6.14). Catalysed by N-acetylglucosamine-6-sulfatase: GNS (113412279), 113428175.
(5) (Gal)1 (GlcNAc)2 (S)1 <=> (Gal)1 (GlcNAc)1 (S)1. G13074 + H2O <=> G01391 + N-Acetyl-D-glucosamine (R07809, EC 3.2.1.52). Catalysed by hexosaminidase: HEXB (113413876), HEXA (113425335).
- Alternative to steps 4-5: (Gal)1 (GlcNAc)2 (S)2 <=> (Gal)1 (GlcNAc)1 (S)1. G13073 + H2O <=> G01391 + N-Acetyl-D-glucosamine 6-sulfate (R07810, EC 3.2.1.52). Catalysed by hexosaminidase: HEXB, HEXA.

## Molybdenum cofactor biosynthesis, GTP => molybdenum cofactor (module M00880, complete in this genome)
(1) GTP <=> (8S)-3',8-Cyclo-7,8-dihydroguanosine 5'-triphosphate. GTP + S-Adenosyl-L-methionine + Reduced acceptor <=> (8S)-3',8-Cyclo-7,8-dihydroguanosine 5'-triphosphate + 5'-Deoxyadenosine + L-Methionine + Acceptor (R09394, EC 4.1.99.22). Catalysed by GTP 3',8-cyclase / cyclic pyranopterin monophosphate synthase: MOCS1 (113421196).
(2) (8S)-3',8-Cyclo-7,8-dihydroguanosine 5'-triphosphate <=> Precursor Z. (8S)-3',8-Cyclo-7,8-dihydroguanosine 5'-triphosphate + H2O <=> Precursor Z + Diphosphate (R11372, EC 4.6.1.17). Catalysed by GTP 3',8-cyclase / cyclic pyranopterin monophosphate synthase: MOCS1.
(3) Precursor Z <=> Molybdopterin. Precursor Z + 2 Thiocarboxy-[sulfur-carrier protein] <=> Molybdopterin + 2 Sulfur-carrier protein (R09395, EC 2.8.1.12). Catalysed by molybdopterin synthase catalytic subunit: MOCS2 (113411427).
(4) Molybdopterin <=> Adenylated molybdopterin. ATP + Molybdopterin <=> Diphosphate + Adenylated molybdopterin (R09726, EC 2.7.7.75). Catalysed by gephyrin: GPHN (113414327).
(5) Adenylated molybdopterin <=> Molybdoenzyme molybdenum cofactor. Adenylated molybdopterin + Molybdate <=> Molybdoenzyme molybdenum cofactor + AMP + H2O (R09735, EC 2.10.1.1). Catalysed by gephyrin: GPHN.

## Guanine ribonucleotide degradation, GMP => Urate (module M00959, complete in this genome)
(1) GMP <=> Guanosine. GMP + H2O <=> Guanosine + Orthophosphate (R01227, EC 3.1.3.5). Catalysed by 5'-nucleotidase: NT5C2, NT5C, 113412537, NT5C1A, NT5C1B, NT5M, 113423407.
(2) Guanosine <=> Guanine. Guanosine + Orthophosphate <=> Guanine + alpha-D-Ribose 1-phosphate (R02147, EC 2.4.2.1). Catalysed by purine-nucleoside phosphorylase: PNP; purine-nucleoside/S-methyl-5'-thioadenosine phosphorylase / adenosine deaminase: LACC1.
(3) Guanine <=> Xanthine. Guanine + H2O <=> Xanthine + Ammonia (R01676, EC 3.5.4.3). Catalysed by guanine deaminase: GDA (113417069).
(4) Xanthine <=> Urate. Reaction R02103 (XDH), as in step 7 of module M00958. Alternatively: Reaction R02107 (XDH), as in step 7 of module M00958.

## CMP-Neu5Ac/Neu5Gc biosynthesis, animals, UDP-GlcNAc => CMP-Neu5Ac => CMP-Neu5Gc (module M00955, complete in this genome)
(1) UDP-N-acetyl-alpha-D-glucosamine <=> N-Acetyl-D-mannosamine. UDP-N-acetyl-alpha-D-glucosamine + H2O <=> N-Acetyl-D-mannosamine + UDP (R00414, EC 3.2.1.183). Catalysed by bifunctional UDP-N-acetylglucosamine 2-epimerase / N-acetylmannosamine kinase: GNE (113415449).
(2) N-Acetyl-D-mannosamine <=> N-Acetyl-D-mannosamine 6-phosphate. ATP + N-Acetyl-D-mannosamine <=> ADP + N-Acetyl-D-mannosamine 6-phosphate (R02705, EC 2.7.1.60). Catalysed by bifunctional UDP-N-acetylglucosamine 2-epimerase / N-acetylmannosamine kinase: GNE.
(3) N-Acetyl-D-mannosamine 6-phosphate <=> N-Acetylneuraminate 9-phosphate. N-Acetylneuraminate 9-phosphate + Orthophosphate <=> N-Acetyl-D-mannosamine 6-phosphate + Phosphoenolpyruvate + H2O (R04435, EC 2.5.1.56, 2.5.1.57). Catalysed by sialic acid synthase: NANS (113415520).
(4) N-Acetylneuraminate 9-phosphate <=> N-Acetylneuraminate. N-Acetylneuraminate 9-phosphate + H2O <=> N-Acetylneuraminate + Orthophosphate (R01805, EC 3.1.3.29). Catalysed by N-acylneuraminate-9-phosphatase: NANP (113420595).
(5) N-Acetylneuraminate <=> CMP-N-acetylneuraminate. CTP + N-Acetylneuraminate <=> Diphosphate + CMP-N-acetylneuraminate (R01117, EC 2.7.7.43). Catalysed by N-acylneuraminate/3-deoxy-D-glycero-D-galacto-nononate cytidylyltransferase: CMAS (113419048).
(6) CMP-N-acetylneuraminate <=> CMP-N-glycoloylneuraminate. Reaction R01115. No gene is listed for this step.

## Thyroid hormone biosynthesis, tyrosine => triiodothyronine/thyroxine (module M00043, complete in this genome)
(1) L-Tyrosine <=> 3-Iodo-L-tyrosine. Hydroiodic acid + 3-Iodo-L-tyrosine <=> Iodine + L-Tyrosine (R03539, EC 1.11.1.8). Catalysed by thyroid peroxidase: TPO (113410540).
(2) 3-Iodo-L-tyrosine <=> 3,5-Diiodo-L-tyrosine. Hydroiodic acid + 3,5-Diiodo-L-tyrosine <=> 3-Iodo-L-tyrosine + Iodine (R03973, EC 1.11.1.8). Catalysed by thyroid peroxidase: TPO.
(3) 3,5-Diiodo-L-tyrosine <=> Triiodothyronine. 3-Iodo-L-tyrosine + 3,5-Diiodo-L-tyrosine + Hydrogen peroxide <=> Triiodothyronine + Dehydroalanine + 2 H2O (R03953, EC 1.11.1.8). Catalysed by thyroid peroxidase: TPO.
(4) From the product of step 2: 3,5-Diiodo-L-tyrosine <=> Thyroxine. 2 3,5-Diiodo-L-tyrosine + Hydrogen peroxide <=> Thyroxine + Dehydroalanine + 2 H2O (R03208, EC 1.11.1.8). Catalysed by thyroid peroxidase: TPO.

## Methionine degradation (module M00035, complete in this genome)
(1) L-Methionine <=> S-Adenosyl-L-methionine. Reaction R00177 (MAT1A, MAT2B, 113421666, MAT2A), as in step 1 of module M00034.
(2) S-Adenosyl-L-methionine <=> S-Adenosyl-L-homocysteine. S-Adenosyl-L-methionine + DNA cytosine <=> S-Adenosyl-L-homocysteine + 5-Methylcytosine in DNA (R04858, EC 2.1.1.37). Catalysed by DNA (cytosine-5)-methyltransferase 1: DNMT1 (113417659); DNA (cytosine-5)-methyltransferase 3: DNMT3A (113414601).
(3) S-Adenosyl-L-homocysteine <=> L-Homocysteine. S-Adenosyl-L-homocysteine + H2O <=> Adenosine + L-Homocysteine (R00192, EC 3.13.2.1). Catalysed by adenosylhomocysteinase: 113418821, AHCYL1 (113418945), AHCY (113421337).
(4) L-Serine + L-Homocysteine <=> L-Cystathionine. L-Serine + L-Homocysteine <=> L-Cystathionine + H2O (R01290, EC 4.2.1.22). Catalysed by cystathionine beta-synthase: 113416218, 113416249.

## Adenine ribonucleotide biosynthesis, IMP => ADP,ATP (module M00049, complete in this genome)
(1) IMP <=> N6-(1,2-Dicarboxyethyl)-AMP. GTP + IMP + L-Aspartate <=> GDP + Orthophosphate + N6-(1,2-Dicarboxyethyl)-AMP (R01135, EC 6.3.4.4). Catalysed by adenylosuccinate synthase: ADSS2 (113413274), ADSS1 (113413670).
(2) N6-(1,2-Dicarboxyethyl)-AMP <=> AMP. N6-(1,2-Dicarboxyethyl)-AMP <=> Fumarate + AMP (R01083, EC 4.3.2.2). Catalysed by adenylosuccinate lyase: ADSL (113432702).
(3) AMP => ADP. ATP + AMP <=> 2 ADP (R00127, EC 2.7.4.3). Catalysed by adenylate kinase: AK4 (113411087), AK2 (113416067), AK5 (113419761), AK7 (113419813), 113421545, AK8 (113425251), AK1 (113426742), 113432304; adenylate kinase: AK6 (113414822); adenylate/nucleoside-diphosphate kinase: AK9. Alternatively: Nucleoside triphosphate + AMP <=> NDP + ADP (R00333, EC 2.7.4.10). Catalysed by nucleoside-triphosphate--adenylate kinase: AK3 (113417401).
(4) ADP <=> ATP. ATP + NDP <=> ADP + Nucleoside triphosphate (R00331, EC 2.7.4.6). Catalysed by nucleoside-diphosphate kinase: 113412020, NME7, NME3, NME6, NME4; adenylate/nucleoside-diphosphate kinase: AK9.

## Inositol phosphate metabolism, PI=> PIP2 => Ins(1,4,5)P3 => Ins(1,3,4,5)P4 (module M00130, complete in this genome)
(1) 1-Phosphatidyl-D-myo-inositol <=> 1-Phosphatidyl-1D-myo-inositol 4-phosphate. ATP + 1-Phosphatidyl-D-myo-inositol <=> ADP + 1-Phosphatidyl-1D-myo-inositol 4-phosphate (R03361, EC 2.7.1.67). Catalysed by phosphatidylinositol 4-kinase type 2: PI4K2A (113416661), PI4K2B (113424019).
(2) 1-Phosphatidyl-1D-myo-inositol 4-phosphate <=> 1-Phosphatidyl-D-myo-inositol 4,5-bisphosphate. ATP + 1-Phosphatidyl-1D-myo-inositol 4-phosphate <=> ADP + 1-Phosphatidyl-D-myo-inositol 4,5-bisphosphate (R03469, EC 2.7.1.68). Catalysed by 1-phosphatidylinositol-4-phosphate 5-kinase: PIP5K1B (113417210), PIP5K1A (113424333), PIP5K1C (113425597); phosphatidylinositol-4-phosphate 5-kinase-like protein 1: PIP5KL1 (113426741).
(3) 1-Phosphatidyl-D-myo-inositol 4,5-bisphosphate <=> D-myo-Inositol 1,4,5-trisphosphate. 1-Phosphatidyl-D-myo-inositol 4,5-bisphosphate + H2O <=> D-myo-Inositol 1,4,5-trisphosphate + 1,2-Diacyl-sn-glycerol (R03435, EC 3.1.4.11). Catalysed by phosphatidylinositol phospholipase C, gamma-1: PLCG1 (113410470); phosphatidylinositol phospholipase C, delta: PLCD4 (113410806), PLCD1 (113419503), PLCD3 (113422584); phosphatidylinositol phospholipase C, beta: PLCB2 (113409982), PLCB4 (113412729), PLCB1 (113412730); phosphatidylinositol phospholipase C, gamma-2: PLCG2 (113414939); phosphatidylinositol phospholipase C, epsilon: PLCE1 (113414057); phosphatidylinositol phospholipase C, zeta: PLCZ1 (113419363), 113425670; phosphatidylinositol phospholipase C, eta: PLCH1 (113412508), PLCH2 (113425869).
(4) D-myo-Inositol 1,4,5-trisphosphate <=> 1D-myo-Inositol 1,3,4,5-tetrakisphosphate. ATP + D-myo-Inositol 1,4,5-trisphosphate <=> ADP + 1D-myo-Inositol 1,3,4,5-tetrakisphosphate (R03433, EC 2.7.1.127). Catalysed by 1D-myo-inositol-triphosphate 3-kinase: ITPKA (113410150), ITPKB (113421516), ITPKC (113425556).

## Inositol phosphate metabolism, Ins(1,3,4,5)P4 => Ins(1,3,4)P3 => myo-inositol (module M00131, complete in this genome)
(1) 1D-myo-Inositol 1,3,4,5-tetrakisphosphate <=> 1D-myo-Inositol 1,3,4-trisphosphate. 1D-myo-Inositol 1,3,4,5-tetrakisphosphate + H2O <=> 1D-myo-Inositol 1,3,4-trisphosphate + Orthophosphate (R03430, EC 3.1.3.56). Catalysed by inositol polyphosphate 5-phosphatase INPP5A: INPP5A (113414033); inositol polyphosphate 5-phosphatase INPP5J/K: INPP5J (113425757), INPP5K (113426566).
(2) 1D-myo-Inositol 1,3,4-trisphosphate <=> D-myo-Inositol 3,4-bisphosphate. 1D-myo-Inositol 1,3,4-trisphosphate + H2O <=> D-myo-Inositol 3,4-bisphosphate + Orthophosphate (R03427, EC 3.1.3.57). Catalysed by inositol polyphosphate 1-phosphatase: INPP1 (113420207).
(3) D-myo-Inositol 3,4-bisphosphate <=> 1D-myo-Inositol 3-phosphate. D-myo-Inositol 3,4-bisphosphate + H2O <=> 1D-myo-Inositol 3-phosphate + Orthophosphate (R04372, EC 3.1.3.66). Catalysed by inositol polyphosphate-4-phosphatase: INPP4A (113411652), INPP4B (113412889).
(4) 1D-myo-Inositol 3-phosphate <=> myo-Inositol. 1D-myo-Inositol 3-phosphate + H2O <=> myo-Inositol + Orthophosphate (R01187, EC 3.1.3.25). Catalysed by myo-inositol-1(or 4)-monophosphatase: IMPA2 (113414847), IMPA1 (113428762).

## Glycosaminoglycan biosynthesis, linkage tetrasaccharide (module M00057, complete in this genome)
(1) [Protein]-L-serine <=> (Xyl)1 (Ser)1. UDP-D-xylose + [Protein]-L-serine <=> UDP + G00154 (R05925, EC 2.4.2.26). Catalysed by protein xylosyltransferase: XYLT2 (113412038), XYLT1 (113421845).
(2) (Xyl)1 (Ser)1 <=> (Gal)1 (Xyl)1 (Ser)1. UDP-D-galactose + G00154 <=> UDP + G00155 (R05926, EC 2.4.1.133). Catalysed by xylosylprotein 4-beta-galactosyltransferase: B4GALT7 (113415801).
(3) (Gal)1 (Xyl)1 (Ser)1 <=> (Gal)2 (Xyl)1 (Ser)1. UDP-D-galactose + G00155 <=> UDP + G00156 (R05927, EC 2.4.1.134). Catalysed by galactosylxylosylprotein 3-beta-galactosyltransferase: B3GALT6 (113421288).
(4) (Gal)2 (Xyl)1 (Ser)1 <=> (Gal)2 (GlcA)1 (Xyl)1 (Ser)1. UDP-D-glucuronate + G00156 <=> UDP + G00157 (R05928, EC 2.4.1.135). Catalysed by galactosylgalactosylxylosylprotein 3-beta-glucuronosyltransferase 3: B3GAT3 (113426894).

## Melatonin biosynthesis, animals, tryptophan => serotonin => melatonin (module M00037, complete in this genome)
(1) L-Tryptophan <=> 5-Hydroxy-L-tryptophan. Tetrahydrobiopterin + L-Tryptophan + Oxygen <=> 5-Hydroxy-L-tryptophan + Dihydrobiopterin + H2O (R01814, EC 1.14.16.4). Catalysed by tryptophan 5-monooxygenase: TPH2 (113412206), TPH1 (113412476).
(2) 5-Hydroxy-L-tryptophan <=> Serotonin. 5-Hydroxy-L-tryptophan <=> Serotonin + CO2 (R02701, EC 4.1.1.28). Catalysed by aromatic-L-amino-acid/L-tryptophan decarboxylase: DDC.
(3) Serotonin <=> N-Acetylserotonin. Acetyl-CoA + Serotonin <=> CoA + N-Acetylserotonin (R02911, EC 2.3.1.87). Catalysed by arylalkylamine N-acetyltransferase: AANAT (113412100).
(4) N-Acetylserotonin <=> Melatonin. S-Adenosyl-L-methionine + N-Acetylserotonin <=> S-Adenosyl-L-homocysteine + Melatonin (R03130, EC 2.1.1.4). Catalysed by acetylserotonin O-methyltransferase: 113411578, 113411579, 113411580, 113411729, ASMT (113411743).

## Histidine degradation, histidine => N-formiminoglutamate => glutamate (module M00045, complete in this genome)
(1) L-Histidine <=> Urocanate. L-Histidine <=> Urocanate + Ammonia (R01168, EC 4.3.1.3). Catalysed by histidine ammonia-lyase: HAL (113431725).
(2) Urocanate <=> 4-Imidazolone-5-propanoate. 4-Imidazolone-5-propanoate <=> Urocanate + H2O (R02914, EC 4.2.1.49). Catalysed by urocanate hydratase: UROC1 (113419052).
(3) 4-Imidazolone-5-propanoate <=> N-Formimino-L-glutamate. 4-Imidazolone-5-propanoate + H2O <=> N-Formimino-L-glutamate (R02288, EC 3.5.2.7). Catalysed by imidazolonepropionase: AMDHD1 (113431736).
(4) N-Formimino-L-glutamate <=> N-Formyl-L-glutamate. Reaction R02286. No gene is listed for this step.
(5) N-Formyl-L-glutamate <=> L-Glutamate. Reaction R00525. No gene is listed for this step.
- Alternative to steps 4-5: N-Formimino-L-glutamate <=> L-Glutamate. 5-Formiminotetrahydrofolate + L-Glutamate <=> Tetrahydrofolate + N-Formimino-L-glutamate (R02287, EC 2.1.2.5). Catalysed by glutamate formiminotransferase / formiminotetrahydrofolate cyclodeaminase: FTCD (113419567).

## Glycine cleavage system (module M00621, complete in this genome)
(1) Glycine + Lipoylprotein <=> [Protein]-S8-aminomethyldihydrolipoyllysine + CO2 (R03425, EC 1.4.4.2). Catalysed by glycine cleavage system P protein (glycine dehydrogenase): GLDC (113417554).
(2) [Protein]-S8-aminomethyldihydrolipoyllysine + Tetrahydrofolate <=> Dihydrolipoylprotein + 5,10-Methylenetetrahydrofolate + Ammonia (R04125, EC 2.1.2.10). Catalysed by glycine cleavage system T protein (aminomethyltransferase): AMT (113415780).
(3) Dihydrolipoylprotein <=> Lipoylprotein. Dihydrolipoylprotein + NAD+ <=> Lipoylprotein + NADH + H+ (R03815, EC 1.8.1.4). Catalysed by dihydrolipoyl dehydrogenase: DLD.
(4) From the substrate of step 2: Glycine + Tetrahydrofolate <=> Ammonia + 5,10-Methylenetetrahydrofolate. Glycine + Tetrahydrofolate + NAD+ <=> 5,10-Methylenetetrahydrofolate + Ammonia + CO2 + NADH + H+ (R01221, EC 1.4.1.27). Catalysed by glycine cleavage system P protein (glycine dehydrogenase): GLDC; dihydrolipoyl dehydrogenase: DLD; glycine cleavage system T protein (aminomethyltransferase): AMT; glycine cleavage system H protein: GCSH (113414936).

## Galactose degradation, Leloir pathway, galactose => alpha-D-glucose-1P (module M00632, complete in this genome)
(1) D-Galactose <=> alpha-D-Galactose (R10619, EC 5.1.3.3). Catalysed by aldose 1-epimerase: GALM (113423186).
(2) alpha-D-Galactose <=> alpha-D-Galactose 1-phosphate. ATP + alpha-D-Galactose <=> ADP + alpha-D-Galactose 1-phosphate (R01092, EC 2.7.1.6). Catalysed by galactokinase: GALK1 (113412079).
(3) alpha-D-Galactose 1-phosphate + UDP-glucose <=> UDP-alpha-D-galactose + D-Glucose 1-phosphate. UDP-glucose + alpha-D-Galactose 1-phosphate <=> D-Glucose 1-phosphate + UDP-alpha-D-galactose (R00955, EC 2.7.7.12). Catalysed by UDPglucose--hexose-1-phosphate uridylyltransferase: GALT (113427183).
